pyrimidine deoxyribonucleotides de novo biosynthesis IV in Phytophthora infestans
Subsystem of phaeogem Phytophthora infestans, a genome-scale metabolic model of Phytophthora infestans. It holds 5 reactions and 34 genes.

1. CDPREDUCT-RXN
   CDP + a reduced thioredoxin => dCDP + an oxidized thioredoxin + H2O  (cytosol)
   Genes: (PITG_05998T0) or (PITG_03347T0 and PITG_15659T0) or (PITG_02087T0) or (PITG_07545T0) or (PITG_20061T0)

2. ATP:nucleoside-diphosphate phosphatransferase
   ATP + dCDP => ADP + dCTP  (cytosol)
   Genes: (PITG_09092T0) or (PITG_20285T0) or (PITG_08761T0) or (PITG_10077T0) or (PITG_09596T0) or (PITG_05998T0) or (PITG_03634T0) or (PITG_00765T0) or (PITG_02221T0) or (PITG_02107T0) or (PITG_14048T0 and PITG_01992T0 and PITG_11555T0) or (PITG_20115T0) or (PITG_05714T0 and PITG_12272T0 and PITG_18386T0 and PITG_20115T0 and PITG_18373T0 and PITG_05709T0) or (PITG_03296T0)

3. 5,10-Methylenetetrahydrofolate:dUMP C-methyltransferase
   a 5,10-methylenetetrahydrofolate + dUMP => dTMP + a 7,8-dihydrofolate  (cytosol)
   Genes: (PITG_03499T0) or (PITG_00027T0) or (PITG_13312T0) or (PITG_06749T0) or (PITG_12050T0) or (PITG_03630T0) or (PITG_08392T0) or (PITG_08393T0) or (PITG_01970T0)

4. ATP:dTMP phosphotransferase
   ATP + dTMP => ADP + dTDP  (cytosol)
   Genes: PITG_02221T0

5. ATP:nucleoside-diphosphate phosphatransferase
   ATP + dTDP => dTTP + ADP  (cytosol)
   Genes: (PITG_08761T0) or (PITG_09596T0) or (PITG_09092T0) or (PITG_20285T0) or (PITG_05998T0) or (PITG_14048T0 and PITG_01992T0 and PITG_11555T0) or (PITG_03634T0) or (PITG_05714T0 and PITG_12272T0 and PITG_18386T0 and PITG_20115T0 and PITG_18373T0 and PITG_05709T0) or (PITG_10077T0) or (PITG_20115T0) or (PITG_00765T0) or (PITG_02221T0) or (PITG_02107T0) or (PITG_03296T0)